THRBIOSYN-GS in Akkermansia muciniphila
Subsystem of YL44 (AGStecher/OMM12-Resource), a genome-scale metabolic model of Akkermansia muciniphila. It holds 4 reactions and 3 genes.

reaction | equation | compartment | EC | gene rule | PMID
ATP:L-aspartate 4-phosphotransferase | ATP + L-Aspartate <=> ADP + 4-Phospho-L-aspartate | cytosol | 2.7.2.4 | QQR34045_1 | -
L-Aspartate-4-semialdehyde:NADP+ oxidoreductase (phosphorylating) | Phosphate + NADP + L-Aspartate4-semialdehyde <=> H+ + NADPH + 4-Phospho-L-aspartate | cytosol | 1.2.1.11 | QQR33411_1 | -
L-Homoserine:NAD+ oxidoreductase | H+ + NADH + L-Aspartate4-semialdehyde => NAD + L-Homoserine | cytosol | 1.1.1.3 | QQR34044_1 | -
L-Homoserine:NADP+ oxidoreductase | H+ + NADPH + L-Aspartate4-semialdehyde => NADP + L-Homoserine | cytosol | 1.1.1.3 | QQR34044_1 | -

Genes: QQR34045_1, QQR34044_1, QQR33411_1